BIN_15 (celawson87/reverseEcology): Porphyrin and chlorophyll metabolism
Organism: an organism or community that the file does not name
4 reactions and 6 genes.
The model file names no subsystems; reactions are grouped by the subsystem or pathway that their identifiers have in BiGG, VMH, KEGG or MetaCyc, so a group may be only a fragment of its pathway.

1. (S)-4-Amino-5-oxopentanoate 4,5-aminomutase, EC 5.4.3.8
   5-Aminolevulinate ⇌ L-Glutamate1-semialdehyde  (cytosol)
   Genes: BIN_15_CDS_2201 or BIN_15_CDS_2072 or BIN_15_CDS_2537

2. Heme O synthase, EC 2.5.1.-
   H2O + Heme + Farnesyldiphosphate ⇌ hemeO + PPi  (cytosol)
   Genes: BIN_15_CDS_3345

3. L-Glutamate:tRNA(Glu) ligase (AMP-forming), EC 6.1.1.17, 6.1.1.24
   tRNA-Glu + H+ + L-Glutamate + ATP → L-Glutamyl-tRNA-Glu + AMP + PPi  (cytosol)
   Genes: BIN_15_CDS_2662

4. Coproporphyrinogen:oxygen oxidoreductase(decarboxylating), EC 1.3.3.3
   2 H+ + CoproporphyrinogenIII + O2 ⇌ 2 CO2 + 2 H2O + ProtoporphyrinogenIX  (cytosol)
   Genes: BIN_15_CDS_1943